Aminosugars metabolism;N-glycan synthesis in Plasmodium falciparum 3D7
Subsystem of pfal (Chenmengpin/computational-biology), a genome-scale metabolic model of Plasmodium falciparum 3D7. It holds 3 reactions and 4 genes.

reaction | equation | compartment | EC | gene rule | PMID
UDP-GlcNAc:N-acetyl-D-glucosaminyl diphosphodolichol N-acetyl-D-glucosaminyltransferase | N-Acetyl-D-glucosaminyl diphosphodolichol(11) + UDP-N-acetyl-D-glucosamine -> N,N-Diacetylchitobiosyl diphosphodolichol_PP-Dol11(-a1)GlcNAc(4-b1)GlcNAc + H+ + UDP | cytosol | - | ALG13 [PF3D7_0806400] or ALG14 [PF3D7_0211600] | -
Dolichyl-diphosphooligosaccharide:protein-L-asparagineoligopolysaccharidotransferase | N,N-Diacetylchitobiosyl diphosphodolichol_PP-Dol11(-a1)GlcNAc(4-b1)GlcNAc + protein-linkedasparagineresidue(N-glycosylationsite) -> G3m8masn + Dolichol(11subunits)diphosphate + H+ | cytosol | - | WBP1 [PF3D7_0919600] or STT3 [PF3D7_1116600] | -
DOLASNT12 | N,N-Diacetylchitobiosyl diphosphodolichol_PP-Dol12(-a1)GlcNAc(4-b1)GlcNAc + protein-linkedasparagineresidue(N-glycosylationsite) -> G3m8masn + Dolichol(12subunits)diphosphate + H+ | cytosol | - | WBP1 [PF3D7_0919600] or STT3 [PF3D7_1116600] | -